EMBL GEMs Nitrosospira multiformis Nl1: Murein Biosynthesis
Organism: Nitrosospira multiformis Nl1
11 reactions and 7 genes.
The model file names no subsystems; reactions are grouped by the subsystem or pathway that their identifiers have in BiGG, VMH, KEGG or MetaCyc, so a group may be only a fragment of its pathway.

1. Murein D,D-carboxypeptidase (murein5p3p) (periplasm) (MDDCP5pp), EC 3.4.16.4
   H2O + Two linked disacharide pentapeptide and tripeptide murein units (uncrosslinked, middle of chain) => D-Alanine + Two linked disacharide tetrapeptide and tripeptide murein units (uncrosslinked, middle of chain)  (periplasm)
   Genes: WP_074631507.1 or WP_074634042.1

2. Murein polymerizing transglycosylase (MPTG)
   2 Undecaprenyl-diphospho-N-acetylmuramoyl-(N-acetylglucosamine)-L-ala-D-glu-meso-2,6-diaminopimeloyl-D-ala-D-ala [cytosol] => 2 H+ [cytosol] + 2 Undecaprenyl diphosphate [cytosol] + Two linked disacharide pentapeptide murein units (uncrosslinked, middle of chain) [periplasm]
   Genes: WP_074631105.1 or WP_074633852.1 or (WP_074631633.1 and WP_074633852.1)

3. Murein crosslinking transpeptidase 1A:(A2pm->D-ala) (periplasm) (MCTP1App)
   Two linked disacharide pentapeptide murein units (uncrosslinked, middle of chain) => D-Alanine + Two disacharide linked murein units, pentapeptide crosslinked tetrapeptide (A2pm->D-ala) (middle of chain)  (periplasm)
   Genes: WP_074630385.1 or WP_074630886.1 or WP_074633852.1

4. Murein D,D-carboxypeptidase (murein5px4p) (periplasm) (MDDCP1pp), EC 3.4.16.4
   H2O + Two disacharide linked murein units, pentapeptide crosslinked tetrapeptide (A2pm->D-ala) (middle of chain) => D-Alanine + Two disacharide linked murein units, tetrapeptide corsslinked tetrapeptide (A2pm->D-ala) (middle of chain)  (periplasm)
   Genes: WP_074631507.1 or WP_074634042.1

5. Murein crosslinking transpeptidase 1B:(A2pm->A2pm) (periplasm) (MCTP1Bpp)
   Two linked disacharide pentapeptide murein units (uncrosslinked, middle of chain) => D-Alanyl-D-alanine + Two disacharide linked murein units, pentapeptide corsslinked tripeptide (A2pm->A2pm) (middle of chain)  (periplasm)
   Genes: WP_074633852.1

6. Murein L,D-carboxypeptidase (murein5px3p) (periplasm) (MLDCP3App), EC 3.4.17.13
   H2O + Two disacharide linked murein units, pentapeptide corsslinked tripeptide (A2pm->A2pm) (middle of chain) => D-Alanyl-D-alanine + Two disacharide linked murein units, tripeptide crosslinked tripeptide (A2pm->A2pm) (middle of chain)  (periplasm)

7. Murein D,D-carboxypeptidase (murein5p5p) (periplasm) (MDDCP3pp), EC 3.4.16.4
   H2O + Two linked disacharide pentapeptide murein units (uncrosslinked, middle of chain) => D-Alanine + Two linked disacharide pentapeptide and tetrapeptide murein units (uncrosslinked, middle of chain)  (periplasm)
   Genes: WP_074631507.1 or WP_074634042.1

8. Murein D,D-carboxypeptidase (murein5p4p) (periplasm) (MDDCP4pp), EC 3.4.16.4
   H2O + Two linked disacharide pentapeptide and tetrapeptide murein units (uncrosslinked, middle of chain) => D-Alanine + Two linked disacharide tetrapeptide murein units (uncrosslinked, middle of chain)  (periplasm)
   Genes: WP_074631507.1 or WP_074634042.1

9. Murein polymerizing transglycosylase 2 (three linked units) (MPTG2)
   Undecaprenyl-diphospho-N-acetylmuramoyl-(N-acetylglucosamine)-L-ala-D-glu-meso-2,6-diaminopimeloyl-D-ala-D-ala [cytosol] + Two linked disacharide pentapeptide murein units (uncrosslinked, middle of chain) [periplasm] => H+ [cytosol] + Undecaprenyl diphosphate [cytosol] + Three linked disacharide pentapeptide murein units (uncrosslinked, middle of chain) [periplasm]
   Genes: WP_074631105.1 or WP_074633852.1 or (WP_074631633.1 and WP_074633852.1)

10. Murein crosslinking transpeptidase 1A:(A2pm->D-ala) (periplasm) (MCTP2App)
   Three linked disacharide pentapeptide murein units (uncrosslinked, middle of chain) => 2 D-Alanine + Three disacharide linked murein units (pentapeptide crosslinked tetrapeptide (A2pm->D-ala) tetrapeptide corsslinked tetrapeptide (A2pm->D-ala)) (middle of chain)  (periplasm)
   Genes: WP_074630385.1 or WP_074630886.1 or WP_074633852.1

11. Murein D,D-carboxypeptidase (murein5px4px4p) (periplasm) (MDDCP2pp), EC 3.4.16.4
   H2O + Three disacharide linked murein units (pentapeptide crosslinked tetrapeptide (A2pm->D-ala) tetrapeptide corsslinked tetrapeptide (A2pm->D-ala)) (middle of chain) => D-Alanine + Three disacharide linked murein units (tetrapeptide crosslinked tetrapeptide (A2pm->D-ala) & tetrapeptide corsslinked tetrapeptide (A2pm->D-ala)) (middle of chain)  (periplasm)
   Genes: WP_074631507.1 or WP_074634042.1